Arginine and proline metabolism in an organism or community that the file does not name
Subsystem of Streptococcus_41 (cgj-tang/MAMBO_MCMC_run), a genome-scale metabolic model of an organism or community that the file does not name. It holds 12 reactions and 9 genes.
The model file names no subsystems; reactions are grouped by the subsystem or pathway that their identifiers have in BiGG, VMH, KEGG or MetaCyc, so a group may be only a fragment of its pathway.

1. L-Proline:NAD+ 5-oxidoreductase (rxn00929_c0), EC 1.5.1.2
   NAD + L-Proline <=> NADH + H+ + 1-Pyrroline-5-carboxylate  (cytosol_0)
   Genes: kb|g.882.peg.497

2. L-Proline:NADP+ 5-oxidoreductase (rxn00931_c0), EC 1.5.1.2
   NADP + L-Proline <=> NADPH + H+ + 1-Pyrroline-5-carboxylate  (cytosol_0)
   Genes: kb|g.882.peg.497

3. N2-Acetyl-L-ornithine:2-oxoglutarate aminotransferase (rxn01637_c0), EC 2.6.1.11
   2-Oxoglutarate + N-Acetylornithine <=> L-Glutamate + 2-Acetamido-5-oxopentanoate  (cytosol_0)
   Genes: kb|g.882.peg.1411

4. ATP:L-glutamate 5-phosphotransferase (rxn00179_c0), EC 2.7.2.11
   ATP + L-Glutamate + H+ <=> ADP + L-Glutamyl 5-phosphate  (cytosol_0)
   Genes: kb|g.882.peg.11

5. L-Glutamate-5-semialdehyde:NADP+ 5-oxidoreductase (phosphorylationg) (rxn02373_c0), EC 1.2.1.41
   NADPH + L-Glutamyl 5-phosphate => NADP + Phosphate + L-Glutamate5-semialdehyde  (cytosol_0)
   Genes: kb|g.882.peg.575

6. L-glutamate 5-semialdehyde dehydratase (spontaneous) (rxn02374_c0)
   L-Glutamate5-semialdehyde => H2O + H+ + 1-Pyrroline-5-carboxylate  (cytosol_0)
   Genes: unknown gene

7. Acetyl-CoA:L-glutamate N-acetyltransferase (rxn00192_c0), EC 2.3.1.1
   Acetyl-CoA + L-Glutamate => CoA + H+ + N-Acetyl-L-glutamate  (cytosol_0)
   Genes: kb|g.882.peg.1145

8. N2-Acetyl-L-ornithine:L-glutamate N-acetyltransferase (rxn01636_c0), EC 2.3.1.35
   L-Glutamate + N-Acetylornithine <=> Ornithine + N-Acetyl-L-glutamate  (cytosol_0)
   Genes: kb|g.882.peg.1145

9. Carbamoyl-phosphate:L-ornithine carbamoyltransferase (rxn01019_c0), EC 2.1.3.3
   Ornithine + Carbamoylphosphate => Phosphate + 2 H+ + Citrulline  (cytosol_0)
   Genes: kb|g.882.peg.1257

10. ATP:N-acetyl-L-glutamate 5-phosphotransferase (rxn01917_c0), EC 2.7.2.8
   ATP + H+ + N-Acetyl-L-glutamate <=> ADP + n-acetylglutamyl-phosphate  (cytosol_0)
   Genes: kb|g.882.peg.1048

11. N-Acetyl-L-glutamate-5-semialdehyde:NADP+ 5-oxidoreductase (rxn02465_c0), EC 1.2.1.38
   NADPH + n-acetylglutamyl-phosphate => NADP + Phosphate + 2-Acetamido-5-oxopentanoate  (cytosol_0)
   Genes: kb|g.882.peg.1768

12. 4-Guanidinobutanamide amidohydrolase (rxn02275_c0), EC 3.5.1.4
   H2O + 4-Guanidinobutanamide => NH3 + 4-Guanidinobutanoate  (cytosol_0)
   Genes: kb|g.882.peg.1835

Genes: kb|g.882.peg.497, kb|g.882.peg.1411, kb|g.882.peg.1835, kb|g.882.peg.575, kb|g.882.peg.11, kb|g.882.peg.1145, kb|g.882.peg.1768, kb|g.882.peg.1257, kb|g.882.peg.1048